Starch and sucrose metabolism in Campylobacter jejuni subsp. doylei
Subsystem of 32021.6 (emmamglass/PATHGENN), a genome-scale metabolic model of Campylobacter jejuni subsp. doylei. It holds 3 reactions and 3 genes.
The model file names no subsystems; reactions are grouped by the subsystem or pathway that their identifiers have in BiGG, VMH, KEGG or MetaCyc, so a group may be only a fragment of its pathway.
Gene identifiers with a prefix, such as cjd:JJD26997_1807, appear to be sequence matches in KEGG and can belong to other species.

- beta-D-Glucose 1-phosphate ⇌ beta-D-Glucose 6-phosphate in the cytosol. beta-D-Glucose 1-phosphate 1,6-phosphomutase (EC 5.4.2.6), encoded by cjd:JJD26997_1807.
- UDPglucuronate ⇌ UDPgalacturonate in the cytosol. UDP glucuronic epimerase (EC 5.1.3.6), encoded by deo:CAY53_10930.
- Maltose + Protein N-pros-phosphohistidine ⇌ maltose-6-phosphate + Protein histidine in the cytosol. Protein-N(pai)-phosphohistidine:sugar N(pai)-phosphotransferase (EC 2.7.1.69), encoded by sgl:SG1913.